Cardiolipin Biosynthesis CL(18:2(9Z,12Z)/18:0/20:4(5Z,8Z,11Z,14Z)/22:5(4Z,7Z,10Z,13Z,16Z)) (SMP0217327)

Organism: Homo sapiens
Category: Metabolite Pathway / Metabolic

Description
Cardiolipin (CL) is an important component of the inner mitochondrial membrane where it constitutes about 20% of the total lipid composition. It is essential for the optimal function of numerous enzymes that are involved in mitochondrial energy metabolism (Wikipedia). Cardiolipin biosynthesis occurs mainly in the mitochondria, but there also exists an alternative synthesis route for CDP-diacylglycerol that takes place in the endoplasmic reticulum. This second route may supplement this pathway. All membrane-localized enzymes are coloured dark green in the image. First, dihydroxyacetone phosphate (or glycerone phosphate) from glycolysis is used by the cytosolic enzyme glycerol-3-phosphate dehydrogenase [NAD(+)] to synthesize sn-glycerol 3-phosphate. Second, the mitochondrial outer membrane enzyme glycerol-3-phosphate acyltransferase esterifies an acyl-group to the sn-1 position of sn-glycerol 3-phosphate to form 1-acyl-sn-glycerol 3-phosphate (lysophosphatidic acid or LPA). Third, the enzyme 1-acyl-sn-glycerol-3-phosphate acyltransferase converts LPA into phosphatidic acid (PA or 1,2-diacyl-sn-glycerol 3-phosphate) by esterifying an acyl-group to the sn-2 position of the glycerol backbone. PA is then transferred to the inner mitochondrial membrane to continue cardiolipin synthesis. Fourth, magnesium-dependent phosphatidate cytidylyltransferase catalyzes the conversion of PA into CDP-diacylglycerol. Fifth, CDP-diacylglycerol--glycerol-3-phosphate 3-phosphatidyltransferase synthesizes phosphatidylglycerophosphate (PGP). Sixth, phosphatidylglycerophosphatase and protein-tyrosine phosphatase dephosphorylates PGP to form phosphatidylglycerol (PG). Last, cardiolipin synthase catalyzes the synthesis of cardiolipin by transferring a phosphatidyl group from a second CDP-diacylglycerol to PG. It requires a divalent metal cation cofactor.

References
PMID 16678169, PMID 21173190, PMID 22409430, PMID 18238778, PMID 16460752, PMID 24549054, PMID 7772607, PMID 14702039, PMID 17974005